Metabolic pathways - Mycobacterium tuberculosis F11 (part 7 of 8)
KEGG pathway mtf01100
Organism: Mycobacterium tuberculosis F11 (Prokaryotes > Bacteria > Actinomycetota > Mycobacterium)
Derived from the reference map by orthology, which does not show that the pathway is active here.

## Further reactions
Chitobiose <=> N-Acetyl-D-glucosamine. Chitobiose + H2O <=> 2 N-Acetyl-D-glucosamine (R00022, EC 3.2.1.52). Catalysed by beta-N-acetylhexosaminidase: TBFG_10240.
Uroporphyrinogen I <=> Coproporphyrinogen I. Uroporphyrinogen I <=> Coproporphyrinogen I + 4 CO2 (R04972, EC 4.1.1.37). Catalysed by uroporphyrinogen decarboxylase: TBFG_12693.
Protoporphyrin <=> Magnesium protoporphyrin. ATP + Protoporphyrin + Magnesium cation + H2O <=> ADP + Orthophosphate + Magnesium protoporphyrin + 2 H+ (R03877, EC 6.6.1.1). Catalysed by magnesium chelatase subunit D: TBFG_12865; magnesium chelatase subunit I: TBFG_10976.
Heme <=> Heme O. Heme + H2O + trans,trans-Farnesyl diphosphate <=> Heme O + Diphosphate (R07411, EC 2.5.1.141). Catalysed by heme o synthase: TBFG_11479.
Heme O <=> Heme A. Heme O + H2O + 2 Acceptor <=> Heme A + 2 Reduced acceptor (R07412, EC 1.17.99.9). Catalysed by heme a synthase: TBFG_11484.
Hydroxyproline <=> L-1-Pyrroline-3-hydroxy-5-carboxylate. Hydroxyproline + NAD+ <=> L-1-Pyrroline-3-hydroxy-5-carboxylate + NADH + H+ (R03291, EC 1.5.1.2). Catalysed by pyrroline-5-carboxylate reductase: TBFG_10509.
Hydroxyproline <=> L-1-Pyrroline-3-hydroxy-5-carboxylate. Hydroxyproline + NADP+ <=> L-1-Pyrroline-3-hydroxy-5-carboxylate + NADPH + H+ (R03293, EC 1.5.1.2). Catalysed by pyrroline-5-carboxylate reductase: TBFG_10509.
alpha-D-Ribose 1-phosphate <=> D-Ribose 5-phosphate (R01057, EC 5.4.2.2). Catalysed by phosphoglucomutase: TBFG_13085.
UMP <=> UTP. UTP + H2O <=> UMP + Diphosphate (R00662, EC 3.6.1.9, 3.6.1.-). Catalysed by nucleoside triphosphate diphosphatase: TBFG_11039; nucleoside triphosphate pyrophosphatase: TBFG_13311.
UMP <=> Uracil. UMP + Diphosphate <=> Uracil + 5-Phospho-alpha-D-ribose 1-diphosphate (R00966, EC 2.4.2.9). Catalysed by uracil phosphoribosyltransferase: TBFG_13338; pyrimidine operon attenuation protein / uracil phosphoribosyltransferase: TBFG_11408.
Thiamin diphosphate <=> Thiamin monophosphate. Thiamin diphosphate + H2O <=> Thiamin monophosphate + Orthophosphate (R00615, EC 3.6.1.-). Catalysed by ribosome biogenesis GTPase / thiamine phosphate phosphatase: TBFG_13257.
Thiamin diphosphate <=> Thiamin triphosphate. Thiamin diphosphate + ADP <=> Thiamin triphosphate + AMP (R11319, EC 2.7.4.3). Catalysed by adenylate kinase: TBFG_10747.
1-Phosphatidyl-D-myo-inositol <=> Inositol 1-phosphate. 1-Phosphatidyl-D-myo-inositol + H2O <=> Inositol 1-phosphate + 1,2-Diacyl-sn-glycerol (R03332, EC 3.1.4.3). Catalysed by phospholipase C: TBFG_11775, TBFG_12373, TBFG_12374, TBFG_12375.
Inositol 1-phosphate <=> myo-Inositol. Inositol 1-phosphate + H2O <=> myo-Inositol + Orthophosphate (R01185, EC 3.1.3.25). Catalysed by myo-inositol-1(or 4)-monophosphatase: TBFG_11620, TBFG_12716.
1-Phosphatidyl-D-myo-inositol <=> Phosphatidyl-myo-inositol monomannoside. GDP-D-mannose + 1-Phosphatidyl-D-myo-inositol <=> GDP + Phosphatidyl-myo-inositol monomannoside (R12038, EC 2.4.1.345). Catalysed by phosphatidyl-myo-inositol alpha-mannosyltransferase: TBFG_12629.
Phosphatidyl-myo-inositol monomannoside <=> Triacylated phosphatidyl-myo-inositol monomannoside. Acyl-CoA + Phosphatidyl-myo-inositol monomannoside <=> CoA + Triacylated phosphatidyl-myo-inositol monomannoside (R12039, EC 2.3.1.265). Catalysed by phosphatidylinositol dimannoside acyltransferase: TBFG_12630.
Triacylated phosphatidyl-myo-inositol monomannoside <=> Triacylated phosphatidyl-myo-inositol dimannoside. GDP-D-mannose + Triacylated phosphatidyl-myo-inositol monomannoside <=> GDP + Triacylated phosphatidyl-myo-inositol dimannoside (R12041, EC 2.4.1.346). Catalysed by phosphatidyl-myo-inositol dimannoside synthase: TBFG_12216.
Triacylated phosphatidyl-myo-inositol dimannoside <=> Triacylated phosphatidyl-myo-inositol trimannoside. GDP-D-mannose + Triacylated phosphatidyl-myo-inositol dimannoside <=> GDP + Triacylated phosphatidyl-myo-inositol trimannoside (R11994, EC 2.4.1.-). Catalysed by alpha-1,6-mannosyltransferase: TBFG_11776.
Phosphatidyl-myo-inositol monomannoside <=> Phosphatidyl-myo-inositol dimannoside. GDP-D-mannose + Phosphatidyl-myo-inositol monomannoside <=> GDP + Phosphatidyl-myo-inositol dimannoside (R12040, EC 2.4.1.346). Catalysed by phosphatidyl-myo-inositol dimannoside synthase: TBFG_12216.
Phosphatidyl-myo-inositol dimannoside <=> Triacylated phosphatidyl-myo-inositol dimannoside. Acyl-CoA + Phosphatidyl-myo-inositol dimannoside <=> CoA + Triacylated phosphatidyl-myo-inositol dimannoside (R12042, EC 2.3.1.265). Catalysed by phosphatidylinositol dimannoside acyltransferase: TBFG_12630.
2-Polyprenyl-6-methoxy-1,4-benzoquinone <=> 2-Polyprenyl-3-methyl-6-methoxy-1,4-benzoquinone. 2-Polyprenyl-6-methoxy-1,4-benzoquinone + S-Adenosyl-L-methionine <=> 2-Polyprenyl-3-methyl-6-methoxy-1,4-benzoquinone + S-Adenosyl-L-homocysteine (R08774). Catalysed by demethylmenaquinone methyltransferase / 2-methoxy-6-polyprenyl-1,4-benzoquinol methylase: TBFG_10568.
Links Ubiquinol and Ubiquinone. 2 Ubiquinol + Oxygen + 4 H+ <=> 2 Ubiquinone + 2 H2O + 4 H+ (R11325, EC 7.1.1.7). Catalysed by cytochrome bd ubiquinol oxidase subunit I: TBFG_11639; cytochrome bd ubiquinol oxidase subunit II: TBFG_11638.
L-Homocysteine <=> L-Methionine. S-Methyl-L-methionine + L-Homocysteine <=> 2 L-Methionine (R11063, EC 2.1.1.10). Catalysed by homocysteine S-methyltransferase: TBFG_12483.
meso-2,6-Diaminoheptanedioate <=> UDP-N-acetylmuramoyl-L-alanyl-gamma-D-glutamyl-meso-2,6-diaminopimelate. ATP + UDP-N-acetylmuramoyl-L-alanyl-D-glutamate + meso-2,6-Diaminoheptanedioate <=> ADP + Orthophosphate + UDP-N-acetylmuramoyl-L-alanyl-gamma-D-glutamyl-meso-2,6-diaminopimelate (R02788, EC 6.3.2.13). Catalysed by UDP-N-acetylmuramoyl-L-alanyl-D-glutamate--2,6-diaminopimelate ligase: TBFG_12188.
UDP-N-acetylmuramoyl-L-alanyl-gamma-D-glutamyl-meso-2,6-diaminopimelate <=> UDP-N-acetylmuramoyl-L-alanyl-D-glutamyl-6-carboxy-L-lysyl-D-alanyl-D-alanine. ATP + UDP-N-acetylmuramoyl-L-alanyl-gamma-D-glutamyl-meso-2,6-diaminopimelate + D-Alanyl-D-alanine <=> ADP + Orthophosphate + UDP-N-acetylmuramoyl-L-alanyl-D-glutamyl-6-carboxy-L-lysyl-D-alanyl-D-alanine (R04617, EC 6.3.2.10). Catalysed by UDP-N-acetylmuramoyl-tripeptide--D-alanyl-D-alanine ligase: TBFG_12187.
UDP-N-acetylmuramoyl-L-alanyl-D-glutamyl-6-carboxy-L-lysyl-D-alanyl-D-alanine <=> Undecaprenyl-diphospho-N-acetylmuramoyl-L-alanyl-D-glutamyl-meso-2,6-diaminopimeloyl-D-alanyl-D-alanine. UDP-N-acetylmuramoyl-L-alanyl-D-glutamyl-6-carboxy-L-lysyl-D-alanyl-D-alanine + di-trans,poly-cis-Undecaprenyl phosphate <=> UMP + Undecaprenyl-diphospho-N-acetylmuramoyl-L-alanyl-D-glutamyl-meso-2,6-diaminopimeloyl-D-alanyl-D-alanine (R05630, EC 2.7.8.13). Catalysed by phospho-N-acetylmuramoyl-pentapeptide-transferase: TBFG_12186.
Undecaprenyl-diphospho-N-acetylmuramoyl-L-alanyl-D-glutamyl-meso-2,6-diaminopimeloyl-D-alanyl-D-alanine <=> Undecaprenyl-diphospho-N-acetylmuramoyl-(N-acetylglucosamine)-L-alanyl-D-glutamyl-meso-2,6-diaminopimeloyl-D-alanyl-D-alanine. Undecaprenyl-diphospho-N-acetylmuramoyl-L-alanyl-D-glutamyl-meso-2,6-diaminopimeloyl-D-alanyl-D-alanine + UDP-N-acetyl-alpha-D-glucosamine <=> Undecaprenyl-diphospho-N-acetylmuramoyl-(N-acetylglucosamine)-L-alanyl-D-glutamyl-meso-2,6-diaminopimeloyl-D-alanyl-D-alanine + UDP (R05032, EC 2.4.1.227). Catalysed by UDP-N-acetylglucosamine--N-acetylmuramyl-(pentapeptide) pyrophosphoryl-undecaprenol N-acetylglucosamine transferase: TBFG_12183.
UDP-glucose <=> D-Glucose 1-phosphate. UDP-glucose + H2O <=> UMP + D-Glucose 1-phosphate (R00287, EC 3.6.1.9). Catalysed by nucleoside triphosphate diphosphatase: TBFG_11039.
Sucrose <=> D-Glucose + D-Fructose. Sucrose + H2O <=> D-Fructose + D-Glucose (R00801, EC 3.2.1.20). Catalysed by alpha-glucosidase: TBFG_12496.
alpha,alpha-Trehalose <=> D-Glucose. alpha,alpha-Trehalose + H2O <=> 2 D-Glucose (R00010, EC 3.2.1.28). Catalysed by alpha,alpha-trehalase: TBFG_12430.
UDP-glucose <=> alpha,alpha'-Trehalose 6-phosphate. UDP-glucose + alpha-D-Glucose 6-phosphate <=> UDP + alpha,alpha'-Trehalose 6-phosphate (R02737, EC 2.4.1.15). Catalysed by trehalose 6-phosphate synthase: TBFG_13524.
alpha,alpha'-Trehalose 6-phosphate <=> alpha,alpha-Trehalose. alpha,alpha'-Trehalose 6-phosphate + H2O <=> alpha,alpha-Trehalose + Orthophosphate (R02778, EC 3.1.3.12). Catalysed by trehalose 6-phosphate phosphatase: TBFG_13408.
Cellobiose <=> D-Glucose. Cellobiose + H2O <=> 2 D-Glucose (R00306, EC 3.2.1.21). Catalysed by beta-glucosidase: TBFG_10187.
Cellulose <=> Cellodextrin. Cellulose + H2O <=> Cellulose + Cellodextrin (R11307, EC 3.2.1.4). Catalysed by endoglucanase: TBFG_10061, TBFG_11110, TBFG_11111.
Cellodextrin <=> Cellobiose. Cellodextrin + (n-2) H2O <=> (n-2) D-Glucose + Cellobiose (R02887, EC 3.2.1.21). Catalysed by beta-glucosidase: TBFG_10187.
Cellodextrin <=> Cellobiose (R11308, EC 3.2.1.4). Catalysed by endoglucanase: TBFG_10061, TBFG_11110, TBFG_11111.
beta-D-Glucoside <=> D-Glucose. beta-D-Glucoside + H2O <=> D-Glucose + ROH (R03527, EC 3.2.1.21). Catalysed by beta-glucosidase: TBFG_10187.
D-Glucuronolactone <=> D-Glucarate. D-Glucuronolactone + NAD+ + 2 H2O <=> D-Glucarate + NADH + H+ (R02957, EC 1.2.1.3). Catalysed by aldehyde dehydrogenase (NAD+): TBFG_10148, TBFG_10225, TBFG_10783.
O-Succinyl-L-homoserine <=> 2-Oxobutanoate. O-Succinyl-L-homoserine + H2O <=> 2-Oxobutanoate + Succinate + Ammonia (R00999, EC 2.5.1.48). Catalysed by cystathionine gamma-synthase: TBFG_11097.
O-Succinyl-L-homoserine <=> L-Homocysteine. O-Succinyl-L-homoserine + Hydrogen sulfide <=> L-Homocysteine + Succinate (R01288, EC 2.5.1.48, 2.5.1.-). Catalysed by cystathionine gamma-synthase: TBFG_11097; O-succinylhomoserine sulfhydrylase: TBFG_10395.
Indole-3-acetaldehyde <=> Indole-3-acetate. Indole-3-acetaldehyde + NAD+ + H2O <=> Indole-3-acetate + NADH + H+ (R02678, EC 1.2.1.3). Catalysed by aldehyde dehydrogenase (NAD+): TBFG_10148, TBFG_10225, TBFG_10783.
(Indol-3-yl)acetamide <=> Indole-3-acetate. (Indol-3-yl)acetamide + H2O <=> Indole-3-acetate + Ammonia (R03096, EC 3.5.1.4). Catalysed by amidase: TBFG_11289, TBFG_12389, TBFG_12902, TBFG_13196, TBFG_13411.
3-Hydroxyanthranilate <=> Cinnavalininate. 2 3-Hydroxyanthranilate + 4 Oxygen <=> Cinnavalininate + 2 Superoxide + 2 Hydrogen peroxide + 2 H+ (R02670, EC 1.11.1.21). Catalysed by catalase-peroxidase: TBFG_11937.
Nicotinate D-ribonucleotide <=> Nicotinate. Nicotinate D-ribonucleotide + Diphosphate + ADP + Orthophosphate <=> Nicotinate + 5-Phospho-alpha-D-ribose 1-diphosphate + ATP + H2O + H+ (R01724, EC 6.3.4.21). Catalysed by nicotinate phosphoribosyltransferase: TBFG_10583, TBFG_11362.
Nicotinate <=> Nicotinamide. Nicotinamide + H2O <=> Nicotinate + Ammonia (R01268, EC 3.5.1.19). Catalysed by nicotinamidase/pyrazinamidase: TBFG_12080.
Nicotinate D-ribonucleotide <=> Deamino-NAD+. Deamino-NAD+ + H2O <=> AMP + Nicotinate D-ribonucleotide (R03004, EC 3.6.1.22, 3.6.1.9). Catalysed by NAD+ diphosphatase: TBFG_13222; nucleoside triphosphate diphosphatase: TBFG_11039.
Nicotinate D-ribonucleoside <=> Nicotinate. Nicotinate D-ribonucleoside + Orthophosphate <=> Nicotinate + alpha-D-Ribose 1-phosphate + H+ (R02295, EC 2.4.2.1). Catalysed by purine-nucleoside phosphorylase: TBFG_13336.
NAD+ <=> NADP+. ATP + NAD+ <=> ADP + NADP+ (R00104, EC 2.7.1.23). Catalysed by NAD+ kinase: TBFG_11710.
NAD+ <=> NADP+. NADPH + NAD+ <=> NADP+ + NADH (R00112, EC 1.6.1.1). Catalysed by NAD(P) transhydrogenase: TBFG_12727.
NAD+ <=> Nicotinamide. NAD+ + Histone N6-acetyl-L-lysine + H2O <=> Nicotinamide + Histone-L-lysine + O-Acetyl-ADP-ribose + H+ (R10633, EC 2.3.1.286). Catalysed by NAD-dependent protein deacetylase/lipoamidase: TBFG_11175.
NAD+ <=> Nicotinamide. NAD+ + Protein N6-acetyl-L-lysine + H2O <=> Nicotinamide + Protein lysine + O-Acetyl-ADP-ribose + H+ (R10634, EC 2.3.1.286). Catalysed by NAD-dependent protein deacetylase/lipoamidase: TBFG_11175.
NAD+ <=> NADP+. NADPH + NAD+ + H+ <=> NADP+ + NADH + H+ (R13176, EC 7.1.1.1). Catalysed by proton-translocating NAD(P)+ transhydrogenase subunit alpha: TBFG_10156, TBFG_10157; proton-translocating NAD(P)+ transhydrogenase subunit beta: TBFG_10158.
dGDP <=> dGTP. dGTP + Pyruvate <=> dGDP + Phosphoenolpyruvate (R01858, EC 2.7.1.40). Catalysed by pyruvate kinase: TBFG_11633.
dGDP <=> dGMP. ATP + dGMP <=> ADP + dGDP (R02090, EC 2.7.4.8). Catalysed by guanylate kinase: TBFG_11418.
dCDP <=> dCMP. ATP + dCMP <=> ADP + dCDP (R01665, EC 2.7.4.25). Catalysed by CMP/dCMP kinase: TBFG_11727.
Links Enzyme N6-(lipoyl)lysine + 4-Methyl-2-oxopentanoate and [Dihydrolipoyllysine-residue (2-methylpropanoyl)transferase] S-(3-methylbutanoyl)dihydrolipoyllysine. 4-Methyl-2-oxopentanoate + Enzyme N6-(lipoyl)lysine <=> [Dihydrolipoyllysine-residue (2-methylpropanoyl)transferase] S-(3-methylbutanoyl)dihydrolipoyllysine + CO2 (R01702, EC 1.2.4.4). Catalysed by 2-oxoisovalerate dehydrogenase E1 component subunit alpha: TBFG_12519; 2-oxoisovalerate dehydrogenase E1 component subunit beta: TBFG_12518.
L-Alanine <=> Pyruvate. L-Alanine + NAD+ + H2O <=> Pyruvate + Ammonia + NADH + H+ (R00396, EC 1.4.1.1). Catalysed by alanine dehydrogenase: TBFG_12793.
L-Alanine <=> D-Alanine (R00401, EC 5.1.1.1). Catalysed by alanine racemase: TBFG_13457.
Formyl-CoA <=> Oxalyl-CoA. Oxalyl-CoA <=> Formyl-CoA + CO2 (R01908, EC 4.1.1.8). Catalysed by oxalyl-CoA decarboxylase: TBFG_10119.
L-Citrulline <=> L-Arginine. L-Arginine + H2O <=> L-Citrulline + Ammonia (R00552, EC 3.5.3.6). Catalysed by arginine deiminase: TBFG_11020.
4-Guanidinobutanamide <=> 4-Guanidinobutanoate. 4-Guanidinobutanamide + H2O <=> 4-Guanidinobutanoate + Ammonia (R03180, EC 3.5.1.4). Catalysed by amidase: TBFG_11289, TBFG_12389, TBFG_12902, TBFG_13196, TBFG_13411.
D-Arginine <=> 5-Guanidino-2-oxopentanoate. D-Arginine + H2O + Oxygen <=> 5-Guanidino-2-oxopentanoate + Ammonia + Hydrogen peroxide (R02923, EC 1.4.3.3). Catalysed by D-amino-acid oxidase: TBFG_11934.
Indole <=> L-Tryptophan. L-Serine + Indole <=> L-Tryptophan + H2O (R00674, EC 4.2.1.20). Catalysed by tryptophan synthase alpha chain: TBFG_11629; tryptophan synthase beta chain: TBFG_11628.
Pyridoxal phosphate <=> Pyridoxamine phosphate. Pyridoxamine phosphate + H2O + Oxygen <=> Pyridoxal phosphate + Ammonia + Hydrogen peroxide (R00277, EC 1.4.3.5). Catalysed by pyridoxamine 5'-phosphate oxidase: TBFG_12626.
O-Phospho-L-serine <=> L-Cysteine. O-Phospho-L-serine + Hydrogen sulfide <=> L-Cysteine + Orthophosphate (R07274, EC 2.5.1.47). Catalysed by cysteine synthase: TBFG_12358.
O-Phospho-L-serine <=> S-Sulfo-L-cysteine. O-Phospho-L-serine + Thiosulfate <=> S-Sulfo-L-cysteine + Orthophosphate (R12092, EC 2.8.5.1). Catalysed by S-sulfo-L-cysteine synthase (3-phospho-L-serine-dependent): TBFG_10865.
Tryptamine <=> Indole-3-acetaldehyde. Tryptamine + H2O + Oxygen <=> Indole-3-acetaldehyde + Ammonia + Hydrogen peroxide (R02173, EC 1.4.3.4). Catalysed by monoamine oxidase: TBFG_13191.
Androstenedione <=> Androsta-1,4-diene-3,17-dione. Androstenedione + Acceptor <=> Androsta-1,4-diene-3,17-dione + Reduced acceptor (R09884, EC 1.3.99.4). Catalysed by 3-oxosteroid 1-dehydrogenase: TBFG_13570.
Androsta-1,4-diene-3,17-dione <=> 9alpha-Hydroxyandrosta-1,4-diene-3,17-dione. Androsta-1,4-diene-3,17-dione + 2 Reduced ferredoxin + 2 H+ + Oxygen <=> 9alpha-Hydroxyandrosta-1,4-diene-3,17-dione + 2 Oxidized ferredoxin + H2O (R09860, EC 1.14.15.30). Catalysed by 3-ketosteroid 9alpha-monooxygenase subunit A: TBFG_13559; 3-ketosteroid 9alpha-monooxygenase subunit B: TBFG_13604.
3-Hydroxy-9,10-secoandrosta-1,3,5(10)-triene-9,17-dione <=> 3,4-Dihydroxy-9,10-secoandrosta-1,3,5(10)-triene-9,17-dione. 3-Hydroxy-9,10-secoandrosta-1,3,5(10)-triene-9,17-dione + Reduced FMN + Oxygen <=> 3,4-Dihydroxy-9,10-secoandrosta-1,3,5(10)-triene-9,17-dione + FMN + H2O (R09819, EC 1.14.14.12). Catalysed by 3-hydroxy-9,10-secoandrosta-1,3,5(10)-triene-9,17-dione monooxygenase: TBFG_13603; 3-hydroxy-9,10-secoandrosta-1,3,5(10)-triene-9,17-dione monooxygenase reductase component: TBFG_13600.
3,4-Dihydroxy-9,10-secoandrosta-1,3,5(10)-triene-9,17-dione <=> 3-Hydroxy-5,9,17-trioxo-4,5:9,10-disecoandrosta-1(10),2-dien-4-oate. 3,4-Dihydroxy-9,10-secoandrosta-1,3,5(10)-triene-9,17-dione + Oxygen <=> 3-Hydroxy-5,9,17-trioxo-4,5:9,10-disecoandrosta-1(10),2-dien-4-oate (R04597, EC 1.13.11.25). Catalysed by 3,4-dihydroxy-9,10-secoandrosta-1,3,5(10)-triene-9,17-dione 4,5-dioxygenase: TBFG_13601.
3-Hydroxy-5,9,17-trioxo-4,5:9,10-disecoandrosta-1(10),2-dien-4-oate <=> 3-[(3aS,4S,7aS)-7a-Methyl-1,5-dioxo-octahydro-1H-inden-4-yl]propanoate. 3-Hydroxy-5,9,17-trioxo-4,5:9,10-disecoandrosta-1(10),2-dien-4-oate + H2O <=> 3-[(3aS,4S,7aS)-7a-Methyl-1,5-dioxo-octahydro-1H-inden-4-yl]propanoate + (2Z,4Z)-2-Hydroxyhexa-2,4-dienoate (R09883, EC 3.7.1.17). Catalysed by 4,5:9,10-diseco-3-hydroxy-5,9,17-trioxoandrosta-1(10),2-diene-4-oate hydrolase: TBFG_13602.
3-[(3aS,4S,7aS)-7a-Methyl-1,5-dioxo-octahydro-1H-inden-4-yl]propanoate <=> 3-[(3aS,4S,7aS)-7a-Methyl-1,5-dioxo-octahydro-1H-inden-4-yl]propanoyl-CoA. ATP + 3-[(3aS,4S,7aS)-7a-Methyl-1,5-dioxo-octahydro-1H-inden-4-yl]propanoate + CoA <=> AMP + Diphosphate + 3-[(3aS,4S,7aS)-7a-Methyl-1,5-dioxo-octahydro-1H-inden-4-yl]propanoyl-CoA (R10769, EC 6.2.1.41). Catalysed by HIP---CoA ligase: TBFG_13594.
Thymine <=> Thymidine. Thymidine + Orthophosphate <=> Thymine + 2-Deoxy-D-ribose 1-phosphate (R01570, EC 2.4.2.4). Catalysed by thymidine phosphorylase: TBFG_13345.
dTTP <=> dTMP. dTTP + H2O <=> dTMP + Diphosphate (R11323, EC 3.6.1.9, 3.6.1.-). Catalysed by nucleoside triphosphate diphosphatase: TBFG_11039; nucleoside triphosphate pyrophosphatase: TBFG_13311.
7,8-Diaminononanoate <=> 8-Amino-7-(carboxyamino)nonanoate. 7,8-Diaminononanoate + CO2 <=> 8-Amino-7-(carboxyamino)nonanoate (R12933, EC 6.3.3.3). Catalysed by dethiobiotin synthetase: TBFG_11602.
3-Hydroxypimeloyl-CoA <=> 3-Oxopimeloyl-CoA. 3-Hydroxypimeloyl-CoA + NAD+ <=> 3-Oxopimeloyl-CoA + NADH + H+ (R05305, EC 1.1.1.35). Catalysed by 3-hydroxyacyl-CoA dehydrogenase / enoyl-CoA hydratase / 3-hydroxybutyryl-CoA epimerase: TBFG_10877.
3-Oxopimeloyl-CoA <=> Glutaryl-CoA. 3-Oxopimeloyl-CoA + CoA <=> Glutaryl-CoA + Acetyl-CoA (R05586, EC 2.3.1.16). Catalysed by acetyl-CoA acyltransferase: TBFG_13579, TBFG_13589, TBFG_12803.
Biotin <=> Biotinyl-5'-AMP. ATP + Biotin <=> Diphosphate + Biotinyl-5'-AMP (R01074, EC 6.3.4.15). Catalysed by BirA family transcriptional regulator, biotin operon repressor / biotin---[acetyl-CoA-carboxylase] ligase: TBFG_13308.
Biotinyl-5'-AMP <=> Holo-[carboxylase]. Biotinyl-5'-AMP + Apo-[carboxylase] <=> AMP + Holo-[carboxylase] (R05145, EC 6.3.4.15). Catalysed by BirA family transcriptional regulator, biotin operon repressor / biotin---[acetyl-CoA-carboxylase] ligase: TBFG_13308.
Urea <=> HCO3-. Urea + 2 H2O <=> HCO3- + 2 Ammonia (R13420, EC 3.5.1.5). Catalysed by urease subunit alpha: TBFG_11878; urease subunit beta: TBFG_11877; urease subunit gamma: TBFG_11876.
HCO3- <=> CO2. HCO3- + H+ <=> CO2 + H2O (R10092, EC 4.2.1.1). Catalysed by carbonic anhydrase: TBFG_11310, TBFG_13302, TBFG_13621.
ADP-glucose <=> alpha-Maltose 1-phosphate. ADP-glucose + D-Glucose 1-phosphate <=> ADP + alpha-Maltose 1-phosphate (R11530, EC 2.4.1.342). Catalysed by alpha-maltose-1-phosphate synthase: TBFG_11236.
alpha-Maltose 1-phosphate <=> Amylose. alpha-Maltose 1-phosphate + Amylose(n) <=> Orthophosphate + Amylose(n+2) (R09994, EC 2.4.99.16). Catalysed by starch synthase (maltosyl-transferring): TBFG_11359.
Starch <=> Dextrin. Starch <=> Dextrin + Maltose (R02112, EC 3.2.1.1). Catalysed by maltose alpha-D-glucosyltransferase / alpha-amylase: TBFG_10127.
Maltodextrin <=> Maltose. Maltodextrin + H2O <=> Maltose (R11262, EC 3.2.1.1). Catalysed by maltose alpha-D-glucosyltransferase / alpha-amylase: TBFG_10127.
Maltose <=> D-Glucose. Maltose + H2O <=> 2 D-Glucose (R00028, EC 3.2.1.20). Catalysed by alpha-glucosidase: TBFG_12496.
Maltose <=> alpha,alpha-Trehalose (R01557, EC 5.4.99.16). Catalysed by maltose alpha-D-glucosyltransferase / alpha-amylase: TBFG_10127.
Maltose <=> D-Glucose. Amylose + n D-Glucose <=> n Maltose (R05196, EC 2.4.1.25). Catalysed by 4-alpha-glucanotransferase: TBFG_11812.
Maltose <=> alpha-Maltose 1-phosphate. ATP + Maltose <=> ADP + alpha-Maltose 1-phosphate (R09945, EC 2.7.1.175). Catalysed by maltokinase: TBFG_10128.
4a-Hydroxytetrahydrobiopterin <=> Dihydrobiopterin. 4a-Hydroxytetrahydrobiopterin <=> Dihydrobiopterin + H2O (R04734, EC 4.2.1.96). Catalysed by 4a-hydroxytetrahydrobiopterin dehydratase: TBFG_11184, TBFG_13127, TBFG_13356.
Tetrahydrobiopterin <=> 7,8-Dihydrobiopterin. Tetrahydrobiopterin + NADP+ <=> 7,8-Dihydrobiopterin + NADPH + H+ (R11765, EC 1.5.1.3). Catalysed by dihydrofolate reductase: TBFG_12776.
Naringenin <=> Naringenin 7-O-beta-D-glucoside. Naringenin 7-O-beta-D-glucoside + H2O <=> Naringenin + beta-D-Glucose (R13081, EC 3.2.1.21). Catalysed by beta-glucosidase: TBFG_10187.
Tyramine <=> 4-Hydroxyphenylacetaldehyde. Tyramine + H2O + Oxygen <=> 4-Hydroxyphenylacetaldehyde + Ammonia + Hydrogen peroxide (R02382, EC 1.4.3.4). Catalysed by monoamine oxidase: TBFG_13191.
Trehalose dimycolate <=> Mycolic acid. Trehalose dimycolate + H2O <=> Mycolic acid + Trehalose monomycolate (R13279). Catalysed by trehalose dimycolate hydrolase: TBFG_13488.
(S)-4-Hydroxymandelonitrile <=> Dhurrin. Dhurrin + H2O <=> (S)-4-Hydroxymandelonitrile + beta-D-Glucose (R10035, EC 3.2.1.21). Catalysed by beta-glucosidase: TBFG_10187.
Sphinganine <=> Dihydroceramide. Dihydroceramide + H2O <=> Fatty acid + Sphinganine (R06518, EC 3.5.1.23). Catalysed by neutral ceramidase: TBFG_10683.
Phytosphingosine <=> Phytoceramide. Phytoceramide + H2O <=> Fatty acid + Phytosphingosine (R06528, EC 3.5.1.23). Catalysed by neutral ceramidase: TBFG_10683.
N-Acylsphingosine <=> Sphingomyelin. Sphingomyelin + H2O <=> N-Acylsphingosine + Choline phosphate (R02541, EC 3.1.4.12). Catalysed by sphingomyelin phosphodiesterase: TBFG_10907.
Reduced FMN <=> Dimethylbenzimidazole. Reduced FMN + Oxygen <=> Dimethylbenzimidazole + D-Erythrose 4-phosphate + H2O (R09083, EC 1.13.11.79). Catalysed by 5,6-dimethylbenzimidazole synthase: TBFG_10311.
S-(Hydroxymethyl)glutathione <=> S-Formylglutathione. S-(Hydroxymethyl)glutathione + NAD+ <=> S-Formylglutathione + NADH + H+ (R06983, EC 1.1.1.284). Catalysed by S-(hydroxymethyl)glutathione dehydrogenase / alcohol dehydrogenase: TBFG_10776.
Molybdoenzyme molybdenum cofactor <=> Guanylyl molybdenum cofactor. Molybdoenzyme molybdenum cofactor + GTP <=> Guanylyl molybdenum cofactor + Diphosphate (R11581, EC 2.7.7.77). Catalysed by molybdenum cofactor guanylyltransferase: TBFG_12478.
Molybdoenzyme molybdenum cofactor <=> Cytidylyl molybdenum cofactor. Molybdoenzyme molybdenum cofactor + CTP <=> Cytidylyl molybdenum cofactor + Diphosphate (R11582, EC 2.7.7.76). Catalysed by molybdenum cofactor cytidylyltransferase: TBFG_10376.
Dopamine <=> 3,4-Dihydroxyphenylacetaldehyde. Dopamine + H2O + Oxygen <=> 3,4-Dihydroxyphenylacetaldehyde + Ammonia + Hydrogen peroxide (R04300, EC 1.4.3.4). Catalysed by monoamine oxidase: TBFG_13191.
Dopamine <=> 3-Methoxytyramine. S-Adenosyl-L-methionine + Dopamine <=> S-Adenosyl-L-homocysteine + 3-Methoxytyramine (R04301, EC 2.1.1.6). Catalysed by catechol O-methyltransferase: TBFG_11718.
3-Methoxytyramine <=> 3-Methoxy-4-hydroxyphenylacetaldehyde. 3-Methoxytyramine + H2O + Oxygen <=> 3-Methoxy-4-hydroxyphenylacetaldehyde + Hydrogen peroxide + Ammonia (R04890, EC 1.4.3.4). Catalysed by monoamine oxidase: TBFG_13191.
Homovanillate <=> 3,4-Dihydroxyphenylacetate. S-Adenosyl-L-methionine + 3,4-Dihydroxyphenylacetate <=> S-Adenosyl-L-homocysteine + Homovanillate (R03304, EC 2.1.1.6). Catalysed by catechol O-methyltransferase: TBFG_11718.
5-Oxoproline <=> L-Glutamate. ATP + 5-Oxoproline + 2 H2O <=> ADP + Orthophosphate + L-Glutamate (R00251, EC 3.5.2.9). Catalysed by 5-oxoprolinase (ATP-hydrolysing): TBFG_10270.
Propanoate <=> Propanoyl-CoA. ATP + Propanoate + CoA <=> AMP + Diphosphate + Propanoyl-CoA (R00925, EC 6.2.1.1). Catalysed by acetyl-CoA synthetase: TBFG_13698.
Propanoate <=> Propanoyl phosphate. ATP + Propanoate <=> ADP + Propanoyl phosphate (R01353, EC 2.7.2.1). Catalysed by acetate kinase: TBFG_10414.
D-Tagatose 6-phosphate <=> D-Tagatose 1,6-bisphosphate. D-Tagatose 6-phosphate + ATP <=> D-Tagatose 1,6-bisphosphate + ADP (R03236, EC 2.7.1.11). Catalysed by 6-phosphofructokinase 2: TBFG_12066; ATP-dependent phosphofructokinase / diphosphate-dependent phosphofructokinase: TBFG_13025.
D-Tagatose 6-phosphate <=> D-Tagatose 1,6-bisphosphate. CTP + D-Tagatose 6-phosphate <=> CDP + D-Tagatose 1,6-bisphosphate (R03237, EC 2.7.1.11). Catalysed by 6-phosphofructokinase 2: TBFG_12066.
D-Tagatose 6-phosphate <=> D-Tagatose 1,6-bisphosphate. UTP + D-Tagatose 6-phosphate <=> UDP + D-Tagatose 1,6-bisphosphate (R03238, EC 2.7.1.11). Catalysed by 6-phosphofructokinase 2: TBFG_12066.
D-Tagatose 6-phosphate <=> D-Tagatose 1,6-bisphosphate. ITP + D-Tagatose 6-phosphate <=> IDP + D-Tagatose 1,6-bisphosphate (R03239, EC 2.7.1.11). Catalysed by 6-phosphofructokinase 2: TBFG_12066.
myo-Inositol 4-phosphate <=> myo-Inositol. myo-Inositol 4-phosphate + H2O <=> myo-Inositol + Orthophosphate (R01186, EC 3.1.3.25). Catalysed by myo-inositol-1(or 4)-monophosphatase: TBFG_11620, TBFG_12716.
4-Aminobutyraldehyde <=> 4-Aminobutanoate. 4-Aminobutyraldehyde + NADP+ + H2O <=> 4-Aminobutanoate + NADPH + H+ (R01986, EC 1.2.1.3). Catalysed by aldehyde dehydrogenase (NAD+): TBFG_10148, TBFG_10225, TBFG_10783.
4-Aminobutyraldehyde <=> 4-Aminobutanoate. 4-Aminobutyraldehyde + NAD+ + H2O <=> 4-Aminobutanoate + NADH + H+ (R02549, EC 1.2.1.3). Catalysed by aldehyde dehydrogenase (NAD+): TBFG_10148, TBFG_10225, TBFG_10783.
L-Noradrenaline <=> 3,4-Dihydroxymandelaldehyde. L-Noradrenaline + H2O + Oxygen <=> 3,4-Dihydroxymandelaldehyde + Ammonia + Hydrogen peroxide (R02532, EC 1.4.3.4). Catalysed by monoamine oxidase: TBFG_13191.
3,4-Dihydroxymandelaldehyde <=> L-Adrenaline. L-Adrenaline + H2O + Oxygen <=> 3,4-Dihydroxymandelaldehyde + Methylamine + Hydrogen peroxide (R02919, EC 1.4.3.4). Catalysed by monoamine oxidase: TBFG_13191.
L-Adrenaline <=> L-Metanephrine. S-Adenosyl-L-methionine + L-Adrenaline <=> S-Adenosyl-L-homocysteine + L-Metanephrine (R02920, EC 2.1.1.6). Catalysed by catechol O-methyltransferase: TBFG_11718.
L-Metanephrine <=> 3-Methoxy-4-hydroxyphenylglycolaldehyde. L-Metanephrine + H2O + Oxygen <=> 3-Methoxy-4-hydroxyphenylglycolaldehyde + Hydrogen peroxide + Methylamine (R04894, EC 1.4.3.4). Catalysed by monoamine oxidase: TBFG_13191.
3,4-Dihydroxymandelaldehyde <=> 3,4-Dihydroxyphenylethyleneglycol. 3,4-Dihydroxyphenylethyleneglycol + NAD+ <=> 3,4-Dihydroxymandelaldehyde + NADH + H+ (R04880, EC 1.1.1.1). Catalysed by S-(hydroxymethyl)glutathione dehydrogenase / alcohol dehydrogenase: TBFG_10776; alcohol dehydrogenase, propanol-preferring: TBFG_11890.
3,4-Dihydroxyphenylethyleneglycol <=> 3-Methoxy-4-hydroxyphenylethyleneglycol. S-Adenosyl-L-methionine + 3,4-Dihydroxyphenylethyleneglycol <=> S-Adenosyl-L-homocysteine + 3-Methoxy-4-hydroxyphenylethyleneglycol (R04881, EC 2.1.1.6). Catalysed by catechol O-methyltransferase: TBFG_11718.
3,4-Dihydroxymandelate <=> 3-Methoxy-4-hydroxymandelate. S-Adenosyl-L-methionine + 3,4-Dihydroxymandelate <=> S-Adenosyl-L-homocysteine + 3-Methoxy-4-hydroxymandelate (R04887, EC 2.1.1.6). Catalysed by catechol O-methyltransferase: TBFG_11718.
L-Noradrenaline <=> L-Normetanephrine. S-Adenosyl-L-methionine + L-Noradrenaline <=> S-Adenosyl-L-homocysteine + L-Normetanephrine (R02534, EC 2.1.1.6). Catalysed by catechol O-methyltransferase: TBFG_11718.
L-Normetanephrine <=> 3-Methoxy-4-hydroxyphenylglycolaldehyde. L-Normetanephrine + H2O + Oxygen <=> 3-Methoxy-4-hydroxyphenylglycolaldehyde + Ammonia + Hydrogen peroxide (R04893, EC 1.4.3.4). Catalysed by monoamine oxidase: TBFG_13191.
L-Glutamate 5-semialdehyde <=> L-Glutamate. L-Glutamate 5-semialdehyde + NAD+ + H2O <=> L-Glutamate + NADH + H+ (R00245, EC 1.2.1.88). Catalysed by 1-pyrroline-5-carboxylate dehydrogenase: TBFG_11211.
3'-Phosphoadenylyl sulfate <=> Adenylyl sulfate. 3'-Phosphoadenylyl sulfate + H2O <=> Adenylyl sulfate + Orthophosphate (R00508, EC 3.1.3.7). Catalysed by 3'(2'), 5'-bisphosphate nucleotidase: TBFG_12162; bifunctional oligoribonuclease and PAP phosphatase NrnA: TBFG_12852.
UDP-L-arabinose <=> UDP-L-arabinofuranose (R09009, EC 5.4.99.9). Catalysed by UDP-galactopyranose mutase: TBFG_13843.
sn-Glycerol 3-phosphate <=> Glycerol. sn-Glycerol 3-phosphate + H2O <=> Glycerol + Orthophosphate (R00841, EC 3.1.3.21). Catalysed by glycerol-1-phosphatase: TBFG_11708.
